Bacterial chemotaxis - Cellvibrio sp. KY-GH-1
KEGG pathway ceg02030
Organism: Cellvibrio sp. KY-GH-1 (Prokaryotes > Bacteria > other Gammaproteobacteria > Cellvibrio)
Derived from the reference map by orthology, which does not show that the pathway is active here.
Class: Cellular Processes > Cell motility

Interactions and regulation (reference wiring, genes placed by orthology):
D0C16_23420 [cheA] group (D0C16_23420 [cheA], D0C16_03925 [cheA], D0C16_17835 [cheA], D0C16_21690 [cheA]) activates cheY group (cheY, D0C16_23415 [cheY], D0C16_00890 [cheY], D0C16_02995 [cheY], D0C16_17840 [cheY], D0C16_21680 [cheY]), D0C16_23445 [cheB]/D0C16_03920 [cheB]/D0C16_21720 [cheB] and D0C16_03335 [cheV]/D0C16_04865 [cheV] by phosphorylation.
D0C16_23445 [cheB]/D0C16_03920 [cheB]/D0C16_21720 [cheB] activates and inhibits D0C16_03065 [mcp] group (D0C16_03065 [mcp], D0C16_23395 [mcp], D0C16_23430 [mcp], D0C16_23475 [mcp], D0C16_03030 [mcp], D0C16_04285 [mcp], D0C16_05285 [mcp], D0C16_06600 [mcp], D0C16_06645 [mcp], D0C16_11175 [mcp], D0C16_12320 [mcp], D0C16_14030 [mcp], D0C16_14160 [mcp], D0C16_15150 [mcp], D0C16_15390 [mcp], D0C16_17650 [mcp], D0C16_19075 [mcp], D0C16_21585 [mcp], D0C16_21675 [mcp], D0C16_21705 [mcp], D0C16_22185 [mcp]) and D0C16_04935 [aer] by demethylation.
D0C16_04935 [aer] activates the complex of D0C16_23425 [cheW] group (D0C16_23425 [cheW], D0C16_03890 [cheW], D0C16_03895 [cheW], D0C16_21695 [cheW]) + D0C16_23420 [cheA] group.
D0C16_03065 [mcp] group activates the complex of D0C16_23425 [cheW] group + D0C16_23420 [cheA] group.
cheY group acts indirectly on the complex of fliN/D0C16_23005 [fliN] + fliM/D0C16_10595 [fliM] + fliG.
cheY group dissociates from D0C16_03785 [cheC].
D0C16_03785 [cheC] binds cheD/D0C16_21715 [cheD].
cheD/D0C16_21715 [cheD] activates D0C16_03065 [mcp] group and D0C16_04935 [aer].
The complex of fliN/D0C16_23005 [fliN] + fliM/D0C16_10595 [fliM] + fliG acts indirectly on the complex of motA/D0C16_03915 [motA] + motD/motB/D0C16_01380 [motB].
D0C16_23435 [cheR] group (D0C16_23435 [cheR], D0C16_04350 [cheR], D0C16_04860 [cheR], D0C16_10695 [cheR], D0C16_21710 [cheR]) activates and inhibits D0C16_03065 [mcp] group and D0C16_04935 [aer] by methylation.
D0C16_03930 [cheZ] inhibits cheY group by dephosphorylation.
D0C16_17845 [cheX] inhibits cheY group by dephosphorylation.
fliN/D0C16_23005 [fliN] inhibits cheY group by dephosphorylation.

Genes:
D0C16_03065: methyl-accepting chemotaxis protein [K03406]
D0C16_23395: chemotaxis protein [K03406]
D0C16_23430: PAS domain-containing protein [K03406]
D0C16_23475: methyl-accepting chemotaxis protein [K03406]
D0C16_03030: PAS domain S-box protein [K03406]
D0C16_04285: methyl-accepting chemotaxis protein [K03406]
D0C16_05285: methyl-accepting chemotaxis protein [K03406]
D0C16_06600: methyl-accepting chemotaxis protein [K03406]
D0C16_06645: hypothetical protein [K03406]
D0C16_11175: chemotaxis protein [K03406]
D0C16_12320: methyl-accepting chemotaxis protein [K03406]
D0C16_14030: methyl-accepting chemotaxis protein [K03406]
D0C16_14160: methyl-accepting chemotaxis protein [K03406]
D0C16_15150: methyl-accepting chemotaxis protein [K03406]
D0C16_15390: methyl-accepting chemotaxis protein [K03406]
D0C16_17650: methyl-accepting chemotaxis protein [K03406]
D0C16_19075: methyl-accepting chemotaxis protein [K03406]
D0C16_21585: methyl-accepting chemotaxis protein [K03406]
D0C16_21675: chemotaxis protein [K03406]
D0C16_21705: methyl-accepting chemotaxis protein [K03406]
D0C16_22185: methyl-accepting chemotaxis protein [K03406]
D0C16_04935: PAS domain S-box protein [K03776]
D0C16_23420: chemotaxis protein CheA [K03407; EC 2.7.13.3]
D0C16_03925: chemotaxis protein CheA [K03407; EC 2.7.13.3]
D0C16_17835: hypothetical protein [K03407; EC 2.7.13.3]
D0C16_21690: chemotaxis protein CheA [K03407; EC 2.7.13.3]
D0C16_23425: chemotaxis protein CheW [K03408]
D0C16_03890: chemotaxis protein CheW [K03408]
D0C16_03895: chemotaxis protein CheW [K03408]
D0C16_21695: chemotaxis protein CheW [K03408]
D0C16_23415: response regulator [K03413]
D0C16_00890: response regulator [K03413]
D0C16_02995: response regulator [K03413]
cheY (D0C16_03935): chemotaxis protein CheY [K03413]
D0C16_17840: response regulator [K03413]
D0C16_21680: response regulator [K03413]
D0C16_03785: histidine kinase [K03410]
D0C16_03930: protein phosphatase CheZ [K03414]
D0C16_17845: chemotaxis protein CheX [K03409]
D0C16_23445: chemotaxis response regulator protein-glutamate methylesterase [K03412; EC 3.1.1.61, 3.5.1.44]
D0C16_03920: chemotaxis response regulator protein-glutamate methylesterase [K03412; EC 3.1.1.61, 3.5.1.44]
D0C16_21720: chemotaxis response regulator protein-glutamate methylesterase [K03412; EC 3.1.1.61, 3.5.1.44]
D0C16_03335: chemotaxis protein CheV [K03415]
D0C16_04865: chemotaxis protein CheV [K03415]
cheD (D0C16_23440): chemoreceptor glutamine deamidase CheD [K03411; EC 3.5.1.44]
D0C16_21715: chemotaxis protein CheB [K03411; EC 3.5.1.44]
D0C16_23435: chemotaxis protein CheR [K00575; EC 2.1.1.80]
D0C16_04350: protein-glutamate O-methyltransferase CheR [K00575; EC 2.1.1.80]
D0C16_04860: protein-glutamate O-methyltransferase CheR [K00575; EC 2.1.1.80]
D0C16_10695: protein-glutamate O-methyltransferase CheR [K00575; EC 2.1.1.80]
D0C16_21710: SAM-dependent methyltransferase [K00575; EC 2.1.1.80]
fliG (D0C16_04035): flagellar motor switch protein FliG [K02410]
fliG (D0C16_10575): flagellar motor switch protein FliG [K02410]
fliM (D0C16_03990): flagellar motor switch protein FliM [K02416]
D0C16_10595: FliM/FliN family flagellar motor switch protein [K02416]
D0C16_23005: flagellar motor switch protein [K02417]
fliN (D0C16_03985): flagellar motor switch protein FliN [K02417]
fliN (D0C16_10600): flagellar motor switch protein FliN [K02417]
motA (D0C16_01375): flagellar motor stator protein MotA [K02556]
D0C16_03915: flagellar motor protein [K02556]
motA (D0C16_10800): flagellar motor stator protein MotA [K02556]
D0C16_01380: hypothetical protein [K02557]
motD (D0C16_03910): flagellar motor protein MotD [K02557]
motB (D0C16_10795): motility protein MotB [K02557]
